Ubiquinone and other terpenoid-quinone biosynthesis in Enterococcus faecalis TX2134
Subsystem of AGORA 1.03 Enterococcus faecalis TX2134, a genome-scale metabolic model of Enterococcus faecalis TX2134. It holds 7 reactions and 7 genes.

reaction | equation | compartment | EC | gene rule | PMID
ICHORS: isochorismate synthase | chorismate <-> Isochorismate | cytosol | 5.4.4.2 | 749518.3.peg.1105 | -
SEPHCHS: 2-succinyl-5-enolpyruvyl-6-hydroxy-3-cyclohexene-1-carboxylic-acid synthase | 2-Oxoglutarate + H+ + Isochorismate -> 2-Succinyl-5-enolpyruvyl-6-hydroxy-3-cyclohexene-1-carboxylate + CO2 | cytosol | - | 749518.3.peg.1104 | -
SUCBZS: O-succinylbenzoate-CoA synthase | 2-Succinyl-6-hydroxy-2,4-cyclohexadiene-1-carboxylate -> H2O + o-Succinylbenzoate | cytosol | 4.2.1.113 | 749518.3.peg.1102 | -
SUCBZL: o-succinylbenzoate-CoA ligase | ATP + CoA + o-Succinylbenzoate -> AMP + Diphosphate + O-Succinylbenzoyl-CoA | cytosol | 6.2.1.26 | 749518.3.peg.1106 | -
NPHS: naphthoate synthase | O-Succinylbenzoyl-CoA -> CoA + 1,4-Dihydroxy-2-naphthoate | cytosol | 4.1.3.36 | 749518.3.peg.1107 | -
DHNAOPT: 1,4-dihydroxy-2-naphthoate octaprenyltransferase (EC 2.5.1.74) | 1,4-Dihydroxy-2-naphthoate + Phytyl diphosphate <-> CO2 + Demethylphylloquinone + H+ + Diphosphate | cytosol | - | 749518.3.peg.1487 or 749518.3.peg.155 | -
DHNAOT4: 1,4-dihydroxy-2-naphthoate octaprenyltransferase | 1,4-Dihydroxy-2-naphthoate + H+ + all-trans-Octaprenyl diphosphate -> 2-Demethylmenaquinol 8 + CO2 + Diphosphate | cytosol | 2.5.1.74 | 749518.3.peg.1487 or 749518.3.peg.155 | -

Genes: 749518.3.peg.1487, 749518.3.peg.155, 749518.3.peg.1105, 749518.3.peg.1107, 749518.3.peg.1104, 749518.3.peg.1106, 749518.3.peg.1102